Oxidative Phosphorylation in Mobiluncus curtisii ATCC 43063
Subsystem of KBase model GCF_000196535.1, a genome-scale metabolic model of Mobiluncus curtisii ATCC 43063. It holds 15 reactions and 24 genes.
The model file names no subsystems; reactions are grouped by the subsystem or pathway that their identifiers have in BiGG, VMH, KEGG or MetaCyc, so a group may be only a fragment of its pathway.

reaction | equation | compartment | EC | gene rule | PMID
hydrogenase (ubiquinone-8: 2 protons) | 2 H+ [cytosol] + H2 [cytosol] + Ubiquinone-8 [cytosol] => 2 H+ [extracellular space] + Ubiquinol-8 [cytosol] | several | 1.18.99.1 | (HMPREF0573_RS03855 and HMPREF0573_RS03860) or (HMPREF0573_RS08910 and cybH) | -
succinate dehyrdogenase | FADH2 + Ubiquinone-8 => FAD + H+ + Ubiquinol-8 | cytosol | - | HMPREF0573_RS01370 and HMPREF0573_RS01365 | -
NAD(P) transhydrogenase | NADH [cytosol] + NADP [cytosol] + 2 H+ [extracellular space] <=> NAD [cytosol] + NADPH [cytosol] + 2 H+ [cytosol] | several | 1.6.1.1 | HMPREF0573_RS01130 and HMPREF0573_RS01140 and HMPREF0573_RS04645 and HMPREF0573_RS04640 and HMPREF0573_RS01135 | -
Nitrate reductase (Ubiquinol-8) | 2 H+ [cytosol] + Nitrate [cytosol] + Ubiquinol-8 [cytosol] => H2O [cytosol] + 2 H+ [extracellular space] + Nitrite [cytosol] + Ubiquinone-8 [cytosol] | several | 1.7.99.4 | HMPREF0573_RS07075 and narH and narI and narJ | -
Nitrate reductase (Menaquinol-8) | 2 H+ [cytosol] + Nitrate [cytosol] + Menaquinol 8 [cytosol] <=> H2O [cytosol] + 2 H+ [extracellular space] + Nitrite [cytosol] + Menaquinone 8 [cytosol] | several | - | HMPREF0573_RS07075 and narH and narI and narJ | -
Trimethylamine N-oxide reductase (menaquinol 8) | H+ + (CH3)3NO + Menaquinol 8 <=> H2O + (CH3)3N + Menaquinone 8 | cytosol | - | HMPREF0573_RS05025 and HMPREF0573_RS05030 and HMPREF0573_RS05035 | -
Trimethylamine N-oxide reductase (demethylmenaquinol 8) | H+ + (CH3)3NO + 2-Demethylmenaquinol 8 <=> H2O + (CH3)3N + 2-Demethylmenaquinone 8 | cytosol | - | HMPREF0573_RS05025 and HMPREF0573_RS05030 and HMPREF0573_RS05035 | -
quinone reductase | NADH + H+ + 2-Demethylmenaquinone 8 => NAD + 2-Demethylmenaquinol 8 | cytosol | 1.6.5.2, 1.6.5.3 | HMPREF0573_RS02485 and HMPREF0573_RS02500 | -
Dimethyl sulfoxide reductase (Demethylmenaquinol 8) | DMSO + 2-Demethylmenaquinol 8 <=> H2O + Methyl sulfide + 2-Demethylmenaquinone 8 | cytosol | - | HMPREF0573_RS05025 and HMPREF0573_RS05030 and HMPREF0573_RS05035 | -
Dimethyl sulfoxide reductase (Menaquinol 8) | DMSO + Menaquinol 8 <=> H2O + Methyl sulfide + Menaquinone 8 | cytosol | - | HMPREF0573_RS05025 and HMPREF0573_RS05030 and HMPREF0573_RS05035 | -
NADH dehydrogenase (menaquinone-8 & 0 protons) | NADH + H+ + Menaquinone 8 => NAD + Menaquinol 8 | cytosol | 1.6.5.3 | HMPREF0573_RS02485 and HMPREF0573_RS02500 | -
cytochrome oxidase bd (menaquinol-8: 2 protons) | 0.5 O2 [cytosol] + 2 H+ [cytosol] + Menaquinol 8 [cytosol] => H2O [cytosol] + 2 H+ [extracellular space] + Menaquinone 8 [cytosol] | several | - | HMPREF0573_RS08910 or cydB or HMPREF0573_RS01375 | -
glycerol-3-phosphate dehydrogenase (menaquinone-8) | Glycerol-3-phosphate + Menaquinone 8 => Glycerone-phosphate + Menaquinol 8 | cytosol | 1.1.99.5 | glpB and glpA | -
Hydrogenase (menaquinone8: 2 protons) | 2 H+ [cytosol] + H2 [cytosol] + Menaquinone 8 [cytosol] => 2 H+ [extracellular space] + Menaquinol 8 [cytosol] | several | 1.18.99.1 | HMPREF0573_RS03855 and HMPREF0573_RS03860 | -
Hydrogenase (Demethylmenaquinone-8: 2 protons) | 2 H+ [cytosol] + H2 [cytosol] + 2-Demethylmenaquinone 8 [cytosol] => 2 H+ [extracellular space] + 2-Demethylmenaquinol 8 [cytosol] | several | 1.18.99.1 | HMPREF0573_RS03855 and HMPREF0573_RS03860 | -

Genes: HMPREF0573_RS03855, HMPREF0573_RS03860, HMPREF0573_RS08910, cybH, HMPREF0573_RS01370, HMPREF0573_RS01365, HMPREF0573_RS05025, HMPREF0573_RS05030, HMPREF0573_RS05035, HMPREF0573_RS02485, HMPREF0573_RS02500, HMPREF0573_RS01130, HMPREF0573_RS01140, HMPREF0573_RS04645, HMPREF0573_RS04640, HMPREF0573_RS01135, glpB, glpA, HMPREF0573_RS07075, narH, narI, narJ, cydB, HMPREF0573_RS01375